Transport, extracellular in Saccharomyces cerevisiae S288C (part 1 of 2)
Subsystem of iFF708 (Sophlechim/Modelagem-in-silico-de-plataformas-microbianas-em-escala-gen-mica), a genome-scale metabolic model of Saccharomyces cerevisiae S288C. It holds 282 reactions and 75 genes.

1. General amino acid permease AGP3
   H(+) [extracellular space] + L-aspartate_C4H7NO4 [extracellular space] ⇌ L-aspartate_C4H7NO4 [cytosol]
   Genes: AGP3 [YFL055W]

2. Dicarboxylic amino acid permease
   H(+) [extracellular space] + L-aspartate_C4H7NO4 [extracellular space] ⇌ L-aspartate_C4H7NO4 [cytosol]
   Genes: DIP5 [YPL265W]

3. General amino-acid permease GAP1
   H(+) [extracellular space] + L-aspartate_C4H7NO4 [extracellular space] ⇌ L-aspartate_C4H7NO4 [cytosol]
   Genes: GAP1 [YKR039W]

4. General amino acid permease AGP3
   L-glutamate_C5H9NO4 [extracellular space] ⇌ L-glutamate_C5H9NO4 [cytosol]
   Genes: AGP3 [YFL055W]

5. General amino acid permease AGP1
   L-glutamate_C5H9NO4 [extracellular space] ⇌ L-glutamate_C5H9NO4 [cytosol]
   Genes: AGP1 [YCL025C]

6. Dicarboxylic amino acid permease
   L-glutamate_C5H9NO4 [extracellular space] ⇌ L-glutamate_C5H9NO4 [cytosol]
   Genes: DIP5 [YPL265W]

7. General amino-acid permease GAP1
   L-glutamate_C5H9NO4 [extracellular space] ⇌ L-glutamate_C5H9NO4 [cytosol]
   Genes: GAP1 [YKR039W]

8. Sugar transporter STL1
   L-glutamate_C5H9NO4 [extracellular space] ⇌ L-glutamate_C5H9NO4 [cytosol]
   Genes: STL1 [YDR536W]

9. Sugar transporter STL1
   L-glutamate_C5H9NO4 [extracellular space] ⇌ L-glutamate_C5H9NO4 [cytosol]
   Genes: STL1 [YDR536W]

10. Inorganic phosphate transporter
   H(+) [extracellular space] + phosphate_H3O4P [extracellular space] ⇌ phosphate_H3O4P [cytosol]
   Genes: PHO84 [YML123C]

11. General amino acid permease AGP3
   H(+) [extracellular space] + L-serine_C3H7NO3 [extracellular space] ⇌ L-serine_C3H7NO3 [cytosol]
   Genes: AGP3 [YFL055W]

12. General amino acid permease AGP1
   H(+) [extracellular space] + L-serine_C3H7NO3 [extracellular space] ⇌ L-serine_C3H7NO3 [cytosol]
   Genes: AGP1 [YCL025C]

13. General amino-acid permease GAP1
   H(+) [extracellular space] + L-serine_C3H7NO3 [extracellular space] ⇌ L-serine_C3H7NO3 [cytosol]
   Genes: GAP1 [YKR039W]

14. Dicarboxylic amino acid permease
   H(+) [extracellular space] + L-serine_C3H7NO3 [extracellular space] ⇌ L-serine_C3H7NO3 [cytosol]
   Genes: DIP5 [YPL265W]

15. High-affinity glutamine permease
   H(+) [extracellular space] + L-serine_C3H7NO3 [extracellular space] ⇌ L-serine_C3H7NO3 [cytosol]
   Genes: GNP1 [YDR508C]

16. Ammonium transporter MEP3
   NH3_H3N [extracellular space] ⇌ NH3_H3N [cytosol]
   Genes: MEP3 [YPR138C]

17. Ammonium transporter MEP1
   NH3_H3N [extracellular space] ⇌ NH3_H3N [cytosol]
   Genes: MEP1 [YGR121C]

18. Ammonium transporter MEP2
   NH3_H3N [extracellular space] ⇌ NH3_H3N [cytosol]
   Genes: MEP2 [YNL142W]

19. Transport of spermine, extracellular
   spermine_C10H26N4 [extracellular space] → spermine_C10H26N4 [cytosol]

20. Transport of hypoxanthine, extracellular
   H(+) [extracellular space] + hypoxanthine_C5H4N4O [extracellular space] ⇌ hypoxanthine_C5H4N4O [cytosol]

21. Probable glucose transporter HXT5
   alpha-D-glucose_C6H12O6 [extracellular space] → alpha-D-glucose_C6H12O6 [cytosol]
   Genes: HXT5 [YHR096C]

22. Probable glucose transporter HXT5
   D-fructose_C6H12O6 [extracellular space] → D-fructose_C6H12O6 [cytosol]
   Genes: HXT5 [YHR096C]

23. Probable glucose transporter HXT5
   alpha-D-mannose_C6H12O6 [extracellular space] → alpha-D-mannose_C6H12O6 [cytosol]
   Genes: HXT5 [YHR096C]

24. Hexose transporter HXT11
   alpha-D-mannose_C6H12O6 [extracellular space] → alpha-D-mannose_C6H12O6 [cytosol]
   Genes: HXT11 [YOL156W]

25. Hexose transporter HXT11
   D-fructose_C6H12O6 [extracellular space] → D-fructose_C6H12O6 [cytosol]
   Genes: HXT11 [YOL156W]

26. Transport of oxidized glutathione, extracellular
   oxidized glutathione_C20H32N6O12S2 [extracellular space] → oxidized glutathione_C20H32N6O12S2 [cytosol]

27. Hexose transporter HXT11
   alpha-D-glucose_C6H12O6 [extracellular space] → alpha-D-glucose_C6H12O6 [cytosol]
   Genes: HXT11 [YOL156W]

28. Transport of nucleosides and deoxynucleoside, extracellular
   deoxyuridine_C9H12N2O5 [extracellular space] + H(+) [extracellular space] → deoxyuridine_C9H12N2O5 [cytosol]

29. Hexose transporter HXT11
   D-galactose_C6H12O6 [extracellular space] → D-galactose_C6H12O6 [cytosol]
   Genes: HXT11 [YOL156W]

30. Hexose transporter HXT11
   alpha-D-glucose_C6H12O6 [extracellular space] → alpha-D-glucose_C6H12O6 [cytosol]
   Genes: HXT11 [YOL156W]

31. Transport of oxygen, extracellular
   oxygen [extracellular space] ⇌ oxygen [cytosol]

32. Transport of formate, extracellular
   formate_CH2O2 [extracellular space] ⇌ formate_CH2O2 [cytosol]

33. Galactose transporter
   D-galactose_C6H12O6 [extracellular space] → D-galactose_C6H12O6 [cytosol]
   Genes: GAL2 [YLR081W]

34. Transport of pimelic acid, extracellular
   pimelic acid_C7H12O4 [extracellular space] → pimelic acid_C7H12O4 [cytosol]

35. Transport of xanthine, extracellular
   xanthine_C5H4N4O2 [extracellular space] ⇌ xanthine_C5H4N4O2 [cytosol]

36. Purine-cytosine permease FCY22
   H(+) [extracellular space] + cytosine_C4H5N3O [extracellular space] → cytosine_C4H5N3O [cytosol]
   Genes: FCY22 [YER060W-A]

37. High-affinity hexose transporter HXT6
   alpha-D-glucose_C6H12O6 [extracellular space] → alpha-D-glucose_C6H12O6 [cytosol]
   Genes: HXT3 [YDR345C]

38. Purine-cytosine permease FCY22
   guanine_C5H5N5O [extracellular space] + H(+) [extracellular space] ⇌ guanine_C5H5N5O [cytosol]
   Genes: FCY22 [YER060W-A]

39. Purine-cytosine permease FCY2
   guanine_C5H5N5O [extracellular space] + H(+) [extracellular space] ⇌ guanine_C5H5N5O [cytosol]
   Genes: FCY2 [YER056C]

40. Vitamin B6 transporter TPN1
   guanine_C5H5N5O [extracellular space] + H(+) [extracellular space] ⇌ guanine_C5H5N5O [cytosol]
   Genes: TPN1 [YGL186C]

41. Purine-cytosine permease FCY21
   guanine_C5H5N5O [extracellular space] + H(+) [extracellular space] ⇌ guanine_C5H5N5O [cytosol]
   Genes: FCY21 [YER060W]

42. High-affinity hexose transporter HXT6
   D-fructose_C6H12O6 [extracellular space] → D-fructose_C6H12O6 [cytosol]
   Genes: HXT3 [YDR345C]

43. Purine-cytosine permease FCY22
   adenine_C5H5N5 [extracellular space] + H(+) [extracellular space] → adenine_C5H5N5 [cytosol]
   Genes: FCY22 [YER060W-A]

44. Transport of D-glucosamine 6-phosphate, extracellular
   D-glucosamine 6-phosphate_C6H14NO8P [extracellular space] ⇌ D-glucosamine 6-phosphate_C6H14NO8P [cytosol]

45. High-affinity hexose transporter HXT6
   alpha-D-mannose_C6H12O6 [extracellular space] → alpha-D-mannose_C6H12O6 [cytosol]
   Genes: HXT3 [YDR345C]

46. Transport of fucose, extracellular
   H(+) [extracellular space] + beta-D-fucose_C6H12O5 [extracellular space] ⇌ beta-D-fucose_C6H12O5 [cytosol]

47. Putative thiamine transporter YOR071C
   H(+) [extracellular space] + thiamin_C12H17N4OS [extracellular space] → thiamin_C12H17N4OS [cytosol]
   Genes: NRT1 [YOR071C]

48. Transport of thymine, extracellular
   thymine_C5H6N2O2 [extracellular space] ⇌ thymine_C5H6N2O2 [cytosol] + H(+) [extracellular space]

49. acetate transport via proton symport
   acetate_C2H4O2 [extracellular space] + H(+) [extracellular space] ⇌ acetate_C2H4O2 [cytosol]
   Genes: BPH1 [YCR032W]

50. Transport of 7,8-diaminononanoate, extracellular
   7,8-diaminononanoate_C9H20N2O2 [extracellular space] + H(+) [extracellular space] ⇌ 7,8-diaminononanoate_C9H20N2O2 [cytosol]

51. Transport of 8-amino-7-oxononanoate, extracellular
   8-amino-7-oxononanoate_C9H17NO3 [extracellular space] + H(+) [extracellular space] ⇌ 8-amino-7-oxononanoate_C9H17NO3 [cytosol]

52. Transport of fatty acids, extracellular
   palmitic acid_C16H32O2 [extracellular space] → palmitic acid_C16H32O2 [cytosol]

53. Myo-inositol transporter 2
   myo-inositol_C6H12O6 [extracellular space] + H(+) [extracellular space] → myo-inositol_C6H12O6 [cytosol]
   Genes: ITR2 [YOL103W]

54. Hexose transporter HXT9
   alpha-D-glucose_C6H12O6 [extracellular space] → alpha-D-glucose_C6H12O6 [cytosol]
   Genes: HXT9 [YJL219W]

55. Hexose transporter HXT9
   D-galactose_C6H12O6 [extracellular space] → D-galactose_C6H12O6 [cytosol]
   Genes: HXT9 [YJL219W]

56. Carboxylic acid transporter protein homolog
   H(+) [extracellular space] + pyruvate_C3H4O3 [extracellular space] → pyruvate_C3H4O3 [cytosol]
   Genes: JEN1 [YKL217W]

57. Hexose transporter HXT9
   D-fructose_C6H12O6 [extracellular space] → D-fructose_C6H12O6 [cytosol]
   Genes: HXT9 [YJL219W]

58. Carboxylic acid transporter protein homolog
   H(+) [extracellular space] + (R)-lactate_C3H6O3 [extracellular space] ⇌ (R)-lactate_C3H6O3 [cytosol]
   Genes: JEN1 [YKL217W]

59. Hexose transporter HXT9
   alpha-D-mannose_C6H12O6 [extracellular space] → alpha-D-mannose_C6H12O6 [cytosol]
   Genes: HXT9 [YJL219W]

60. Myo-inositol transporter 1
   myo-inositol_C6H12O6 [extracellular space] + H(+) [extracellular space] → myo-inositol_C6H12O6 [cytosol]
   Genes: ITR1 [YDR497C]

61. Transport of fatty acids, extracellular
   myristic acid_C14H28O2 [extracellular space] → myristic acid_C14H28O2 [cytosol]

62. 7-keto 8-aminopelargonic acid transporter
   H(+) [extracellular space] + biotin_C10H16N2O3S [extracellular space] → biotin_C10H16N2O3S [cytosol]
   Genes: BIO5 [YNR056C]

63. H(+)/biotin symporter
   H(+) [extracellular space] + biotin_C10H16N2O3S [extracellular space] ⇌ biotin_C10H16N2O3S [cytosol]
   Genes: VHT1 [YGR065C]

64. High-affinity potassium transport protein
   potassium [extracellular space] + H(+) [extracellular space] ⇌ potassium [cytosol]
   Genes: TRK1 [YJL129C]

65. General amino acid permease AGP1
   H(+) [extracellular space] + L-glutamine_C5H10N2O3 [extracellular space] ⇌ L-glutamine_C5H10N2O3 [cytosol]
   Genes: AGP1 [YCL025C]

66. Dicarboxylic amino acid permease
   H(+) [extracellular space] + L-glutamine_C5H10N2O3 [extracellular space] ⇌ L-glutamine_C5H10N2O3 [cytosol]
   Genes: DIP5 [YPL265W]

67. General amino-acid permease GAP1
   H(+) [extracellular space] + L-glutamine_C5H10N2O3 [extracellular space] ⇌ L-glutamine_C5H10N2O3 [cytosol]
   Genes: GAP1 [YKR039W]

68. High-affinity glutamine permease
   H(+) [extracellular space] + L-glutamine_C5H10N2O3 [extracellular space] ⇌ L-glutamine_C5H10N2O3 [cytosol]
   Genes: GNP1 [YDR508C]

69. General amino acid permease AGP1
   L-asparagine_C4H8N2O3 [extracellular space] + H(+) [extracellular space] ⇌ L-asparagine_C4H8N2O3 [cytosol]
   Genes: AGP1 [YCL025C]

70. Dicarboxylic amino acid permease
   L-asparagine_C4H8N2O3 [extracellular space] + H(+) [extracellular space] ⇌ L-asparagine_C4H8N2O3 [cytosol]
   Genes: DIP5 [YPL265W]

71. General amino-acid permease GAP1
   L-asparagine_C4H8N2O3 [extracellular space] + H(+) [extracellular space] ⇌ L-asparagine_C4H8N2O3 [cytosol]
   Genes: GAP1 [YKR039W]

72. High-affinity glutamine permease
   L-asparagine_C4H8N2O3 [extracellular space] + H(+) [extracellular space] ⇌ L-asparagine_C4H8N2O3 [cytosol]
   Genes: GNP1 [YDR508C]

73. General amino acid permease AGP1
   H(+) [extracellular space] + L-isoleucine_C6H13NO2 [extracellular space] ⇌ L-isoleucine_C6H13NO2 [cytosol]
   Genes: AGP1 [YCL025C]

74. Leu/Val/Ile amino-acid permease
   H(+) [extracellular space] + L-isoleucine_C6H13NO2 [extracellular space] ⇌ L-isoleucine_C6H13NO2 [cytosol]
   Genes: BAP2 [YBR068C]

75. Valine/tyrosine/tryptophan amino-acid permease
   H(+) [extracellular space] + L-isoleucine_C6H13NO2 [extracellular space] ⇌ L-isoleucine_C6H13NO2 [cytosol]
   Genes: TAT1 [YBR069C]

76. Valine/tyrosine/tryptophan amino-acid permease
   H(+) [extracellular space] + L-isoleucine_C6H13NO2 [extracellular space] ⇌ L-isoleucine_C6H13NO2 [cytosol]
   Genes: TAT1 [YBR069C]

77. General amino-acid permease GAP1
   H(+) [extracellular space] + L-isoleucine_C6H13NO2 [extracellular space] ⇌ L-isoleucine_C6H13NO2 [cytosol]
   Genes: GAP1 [YKR039W]

78. Valine amino-acid permease
   H(+) [extracellular space] + L-isoleucine_C6H13NO2 [extracellular space] ⇌ L-isoleucine_C6H13NO2 [cytosol]
   Genes: BAP3 [YDR046C]

79. General amino acid permease AGP1
   H(+) [extracellular space] + L-histidine_C6H9N3O2 [extracellular space] ⇌ L-histidine_C6H9N3O2 [cytosol]
   Genes: AGP1 [YCL025C]

80. Valine/tyrosine/tryptophan amino-acid permease
   H(+) [extracellular space] + L-histidine_C6H9N3O2 [extracellular space] ⇌ L-histidine_C6H9N3O2 [cytosol]
   Genes: TAT1 [YBR069C]

81. Histidine permease
   H(+) [extracellular space] + L-histidine_C6H9N3O2 [extracellular space] ⇌ L-histidine_C6H9N3O2 [cytosol]
   Genes: HIP1 [YGR191W]

82. General amino-acid permease GAP1
   H(+) [extracellular space] + L-histidine_C6H9N3O2 [extracellular space] ⇌ L-histidine_C6H9N3O2 [cytosol]
   Genes: GAP1 [YKR039W]

83. General amino acid permease AGP1
   L-methionine_C5H11NO2S [extracellular space] + H(+) [extracellular space] ⇌ L-methionine_C5H11NO2S [cytosol]
   Genes: AGP1 [YCL025C]

84. Leu/Val/Ile amino-acid permease
   L-methionine_C5H11NO2S [extracellular space] + H(+) [extracellular space] ⇌ L-methionine_C5H11NO2S [cytosol]
   Genes: BAP2 [YBR068C]

85. General amino-acid permease GAP1
   L-methionine_C5H11NO2S [extracellular space] + H(+) [extracellular space] ⇌ L-methionine_C5H11NO2S [cytosol]
   Genes: GAP1 [YKR039W]

86. Low-affinity methionine permease
   L-methionine_C5H11NO2S [extracellular space] + H(+) [extracellular space] ⇌ L-methionine_C5H11NO2S [cytosol]
   Genes: MUP3 [YHL036W]

87. High-affinity methionine permease
   L-methionine_C5H11NO2S [extracellular space] + H(+) [extracellular space] ⇌ L-methionine_C5H11NO2S [cytosol]
   Genes: MUP1 [YGR055W]

88. Valine amino-acid permease
   L-methionine_C5H11NO2S [extracellular space] + H(+) [extracellular space] ⇌ L-methionine_C5H11NO2S [cytosol]
   Genes: BAP3 [YDR046C]

89. High-affinity glutamine permease
   L-methionine_C5H11NO2S [extracellular space] + H(+) [extracellular space] ⇌ L-methionine_C5H11NO2S [cytosol]
   Genes: GNP1 [YDR508C]

90. General amino acid permease AGP1
   L-leucine_C6H13NO2 [extracellular space] + H(+) [extracellular space] ⇌ L-leucine_C6H13NO2 [cytosol]
   Genes: AGP1 [YCL025C]

91. Leu/Val/Ile amino-acid permease
   L-leucine_C6H13NO2 [extracellular space] + H(+) [extracellular space] ⇌ L-leucine_C6H13NO2 [cytosol]
   Genes: BAP2 [YBR068C]

92. Valine/tyrosine/tryptophan amino-acid permease
   L-leucine_C6H13NO2 [extracellular space] + H(+) [extracellular space] ⇌ L-leucine_C6H13NO2 [cytosol]
   Genes: TAT1 [YBR069C]

93. Valine/tyrosine/tryptophan amino-acid permease
   L-leucine_C6H13NO2 [extracellular space] + H(+) [extracellular space] ⇌ L-leucine_C6H13NO2 [cytosol]
   Genes: TAT1 [YBR069C]

94. General amino-acid permease GAP1
   L-leucine_C6H13NO2 [extracellular space] + H(+) [extracellular space] ⇌ L-leucine_C6H13NO2 [cytosol]
   Genes: GAP1 [YKR039W]

95. Valine amino-acid permease
   L-leucine_C6H13NO2 [extracellular space] + H(+) [extracellular space] ⇌ L-leucine_C6H13NO2 [cytosol]
   Genes: BAP3 [YDR046C]

96. High-affinity glutamine permease
   L-leucine_C6H13NO2 [extracellular space] + H(+) [extracellular space] ⇌ L-leucine_C6H13NO2 [cytosol]
   Genes: GNP1 [YDR508C]

97. General amino acid permease AGP1
   L-phenylalanine_C9H11NO2 [extracellular space] + H(+) [extracellular space] ⇌ L-phenylalanine_C9H11NO2 [cytosol]
   Genes: AGP1 [YCL025C]

98. Leu/Val/Ile amino-acid permease
   L-phenylalanine_C9H11NO2 [extracellular space] + H(+) [extracellular space] ⇌ L-phenylalanine_C9H11NO2 [cytosol]
   Genes: BAP2 [YBR068C]

99. General amino-acid permease GAP1
   L-phenylalanine_C9H11NO2 [extracellular space] + H(+) [extracellular space] ⇌ L-phenylalanine_C9H11NO2 [cytosol]
   Genes: GAP1 [YKR039W]

100. Tryptophan permease
   L-phenylalanine_C9H11NO2 [extracellular space] + H(+) [extracellular space] ⇌ L-phenylalanine_C9H11NO2 [cytosol]
   Genes: TAT2 [YOL020W]

101. Valine amino-acid permease
   L-phenylalanine_C9H11NO2 [extracellular space] + H(+) [extracellular space] ⇌ L-phenylalanine_C9H11NO2 [cytosol]
   Genes: BAP3 [YDR046C]

102. Leu/Val/Ile amino-acid permease
   H(+) [extracellular space] + L-cysteine_C3H7NO2S [extracellular space] ⇌ L-cysteine_C3H7NO2S [cytosol]
   Genes: BAP2 [YBR068C]

103. Valine/tyrosine/tryptophan amino-acid permease
   H(+) [extracellular space] + L-cysteine_C3H7NO2S [extracellular space] ⇌ L-cysteine_C3H7NO2S [cytosol]
   Genes: TAT1 [YBR069C]

104. Tryptophan permease
   H(+) [extracellular space] + L-cysteine_C3H7NO2S [extracellular space] ⇌ L-cysteine_C3H7NO2S [cytosol]
   Genes: TAT2 [YOL020W]

105. Valine amino-acid permease
   H(+) [extracellular space] + L-cysteine_C3H7NO2S [extracellular space] ⇌ L-cysteine_C3H7NO2S [cytosol]
   Genes: BAP3 [YDR046C]

106. General amino-acid permease GAP1
   H(+) [extracellular space] + L-cysteine_C3H7NO2S [extracellular space] ⇌ L-cysteine_C3H7NO2S [cytosol]
   Genes: GAP1 [YKR039W]

107. High-affinity glutamine permease
   H(+) [extracellular space] + L-cysteine_C3H7NO2S [extracellular space] ⇌ L-cysteine_C3H7NO2S [cytosol]
   Genes: GNP1 [YDR508C]

108. Leu/Val/Ile amino-acid permease
   H(+) [extracellular space] + L-tryptophan_C11H12N2O2 [extracellular space] ⇌ L-tryptophan_C11H12N2O2 [cytosol]
   Genes: BAP2 [YBR068C]

109. Valine/tyrosine/tryptophan amino-acid permease
   H(+) [extracellular space] + L-tryptophan_C11H12N2O2 [extracellular space] ⇌ L-tryptophan_C11H12N2O2 [cytosol]
   Genes: TAT1 [YBR069C]

110. General amino-acid permease GAP1
   H(+) [extracellular space] + L-tryptophan_C11H12N2O2 [extracellular space] ⇌ L-tryptophan_C11H12N2O2 [cytosol]
   Genes: GAP1 [YKR039W]

111. Tryptophan permease
   H(+) [extracellular space] + L-tryptophan_C11H12N2O2 [extracellular space] ⇌ L-tryptophan_C11H12N2O2 [cytosol]
   Genes: TAT2 [YOL020W]

112. Valine amino-acid permease
   H(+) [extracellular space] + L-tryptophan_C11H12N2O2 [extracellular space] ⇌ L-tryptophan_C11H12N2O2 [cytosol]
   Genes: BAP3 [YDR046C]

113. Valine/tyrosine/tryptophan amino-acid permease
   H(+) [extracellular space] + L-tryptophan_C11H12N2O2 [extracellular space] ⇌ L-tryptophan_C11H12N2O2 [cytosol]
   Genes: TAT1 [YBR069C]

114. General amino acid permease AGP1
   H(+) [extracellular space] + L-alanine_C3H7NO2 [extracellular space] ⇌ L-alanine_C3H7NO2 [cytosol]
   Genes: AGP1 [YCL025C]

115. Dicarboxylic amino acid permease
   H(+) [extracellular space] + L-alanine_C3H7NO2 [extracellular space] ⇌ L-alanine_C3H7NO2 [cytosol]
   Genes: DIP5 [YPL265W]

116. Tryptophan permease
   H(+) [extracellular space] + L-alanine_C3H7NO2 [extracellular space] ⇌ L-alanine_C3H7NO2 [cytosol]
   Genes: TAT2 [YOL020W]

117. General amino-acid permease GAP1
   H(+) [extracellular space] + L-alanine_C3H7NO2 [extracellular space] ⇌ L-alanine_C3H7NO2 [cytosol]
   Genes: GAP1 [YKR039W]

118. Proline-specific permease
   H(+) [extracellular space] + L-alanine_C3H7NO2 [extracellular space] ⇌ L-alanine_C3H7NO2 [cytosol]
   Genes: PUT4 [YOR348C]

119. Leu/Val/Ile amino-acid permease
   H(+) [extracellular space] + L-valine_C5H11NO2 [extracellular space] ⇌ L-valine_C5H11NO2 [cytosol]
   Genes: BAP2 [YBR068C]

120. Valine/tyrosine/tryptophan amino-acid permease
   H(+) [extracellular space] + L-valine_C5H11NO2 [extracellular space] ⇌ L-valine_C5H11NO2 [cytosol]
   Genes: TAT1 [YBR069C]

121. General amino acid permease AGP1
   H(+) [extracellular space] + L-valine_C5H11NO2 [extracellular space] ⇌ L-valine_C5H11NO2 [cytosol]
   Genes: AGP1 [YCL025C]

122. General amino-acid permease GAP1
   H(+) [extracellular space] + L-valine_C5H11NO2 [extracellular space] ⇌ L-valine_C5H11NO2 [cytosol]
   Genes: GAP1 [YKR039W]

123. Valine amino-acid permease
   H(+) [extracellular space] + L-valine_C5H11NO2 [extracellular space] ⇌ L-valine_C5H11NO2 [cytosol]
   Genes: BAP3 [YDR046C]

124. Transport of riboflavin, extracellular
   riboflavin_C17H20N4O6 [extracellular space] + H(+) [extracellular space] → riboflavin_C17H20N4O6 [cytosol]

125. Leu/Val/Ile amino-acid permease
   H(+) [extracellular space] + L-tyrosine_C9H11NO3 [extracellular space] ⇌ L-tyrosine_C9H11NO3 [cytosol]
   Genes: BAP2 [YBR068C]

126. Valine/tyrosine/tryptophan amino-acid permease
   H(+) [extracellular space] + L-tyrosine_C9H11NO3 [extracellular space] ⇌ L-tyrosine_C9H11NO3 [cytosol]
   Genes: TAT1 [YBR069C]

127. General amino acid permease AGP1
   H(+) [extracellular space] + L-tyrosine_C9H11NO3 [extracellular space] ⇌ L-tyrosine_C9H11NO3 [cytosol]
   Genes: AGP1 [YCL025C]

128. General amino-acid permease GAP1
   H(+) [extracellular space] + L-tyrosine_C9H11NO3 [extracellular space] ⇌ L-tyrosine_C9H11NO3 [cytosol]
   Genes: GAP1 [YKR039W]

129. Tryptophan permease
   H(+) [extracellular space] + L-tyrosine_C9H11NO3 [extracellular space] ⇌ L-tyrosine_C9H11NO3 [cytosol]
   Genes: TAT2 [YOL020W]

130. Valine amino-acid permease
   H(+) [extracellular space] + L-tyrosine_C9H11NO3 [extracellular space] ⇌ L-tyrosine_C9H11NO3 [cytosol]
   Genes: BAP3 [YDR046C]

131. Valine/tyrosine/tryptophan amino-acid permease
   H(+) [extracellular space] + L-tyrosine_C9H11NO3 [extracellular space] ⇌ L-tyrosine_C9H11NO3 [cytosol]
   Genes: TAT1 [YBR069C]

132. Transport of succinate, extracellular
   H(+) [extracellular space] + succinate_C4H6O4 [extracellular space] ⇌ succinate_C4H6O4 [cytosol]

133. High-affinity hexose transporter HXT6
   alpha-D-mannose_C6H12O6 [extracellular space] → alpha-D-mannose_C6H12O6 [cytosol]
   Genes: HXT7 [YDR342C]

134. High-affinity hexose transporter HXT6
   alpha-D-glucose_C6H12O6 [extracellular space] → alpha-D-glucose_C6H12O6 [cytosol]
   Genes: HXT7 [YDR342C]

135. High-affinity hexose transporter HXT6
   D-fructose_C6H12O6 [extracellular space] → D-fructose_C6H12O6 [cytosol]
   Genes: HXT7 [YDR342C]

136. Transport of carbon dioxide, extracellular
   CO2_CO2 [extracellular space] ⇌ CO2_CO2 [cytosol]

137. Transport of ethanol, extracellular
   ethanol_C2H6O [extracellular space] ⇌ ethanol_C2H6O [cytosol]

138. Transport of dicarboxylates, extracellular
   H(+) [extracellular space] + fumarate_C4H4O4 [extracellular space] ⇌ fumarate_C4H4O4 [cytosol]

139. Purine-cytosine permease FCY2
   H(+) [extracellular space] + cytosine_C4H5N3O [extracellular space] → cytosine_C4H5N3O [cytosol]
   Genes: FCY2 [YER056C]